One subsystem of AGORA2 Helicobacter pylori HP250ASi, a genome-scale metabolic model of Helicobacter pylori HP250ASi, version 2.01: 25 reactions and 20 genes.
Reactions are grouped by the subsystem they have in other AGORA2 strains.

1. 4-amino-4-deoxychorismate synthase, EC 2.6.1.85
   chorismate + L-glutamine → 4-amino-4-deoxychorismate + L-glutamate  (cytoplasm)
   Genes: 1159069.3.1392_21.peg or 1159069.3.635_22.peg

2. 4-aminobenzoate synthase, EC 4.1.3.38
   4-amino-4-deoxychorismate → 4-Aminobenzoate + H+ + Pyruvate  (cytoplasm)
   Genes: 1159069.3.635_22.peg

3. dihydropteroate synthase, EC 2.5.1.15
   2-Amino-4-hydroxy-6-hydroxymethyl-7,8-dihydropteridine + 4-Aminobenzoate → Dihydropteroate + H2O  (cytoplasm)
   Genes: WP_001949396.1 or HMPREF1441_RS01340 or WP_001983279.1

4. dihydrofolate synthase, EC 6.3.2.12
   ATP + Dihydropteroate + L-glutamate → ADP + 7,8-Dihydrofolate + H+ + phosphate  (cytoplasm)
   Genes: 1159069.3.60_11_19.peg

5. dihydrofolate reductase, EC 1.5.1.3
   7,8-Dihydrofolate + NADP+ ⇌ Folate + NADPH  (cytoplasm)
   Genes: HMPREF1441_RS01340

6. Dihydrofolate Reductase, EC 1.5.1.3
   7,8-Dihydrofolate + H+ + NADPH ⇌ NADP+ + 5,6,7,8-Tetrahydrofolate  (cytoplasm)
   Genes: 1159069.3.1424_13.peg

7. 5-Formyltetrahydrofolate:L-glutamate N-formiminotransferase
   5-formyltetrahydrofolate(2-) + L-glutamate ⇌ H+ + N-Formyl-L-glutamate + 5,6,7,8-Tetrahydrofolate  (cytoplasm)
   Genes: HMPREF1441_RS00910 or WP_001949495.1

8. TetrahydrofolateL-glutamate gamma-ligase (ADP-forming), EC 6.3.2.17
   ATP + L-glutamate + 5,6,7,8-Tetrahydrofolate → ADP + H+ + phosphate + Tetrahydrofolyl-[Glu](2)  (cytoplasm)
   Genes: 1159069.3.60_11_19.peg

9. Glutamate formiminotransferase (EC 2.1.2.5) @ Glutamate formyltransferase
   5-Formiminotetrahydrofolate + L-glutamate ⇌ N-Formimidoyl-L-glutamate + H+ + 5,6,7,8-Tetrahydrofolate  (cytoplasm)
   Genes: WP_001949495.1 or HMPREF1441_RS00910

10. dihydropteroate synthase, EC 2.5.1.15
   2-Amino-4-hydroxy-6-hydroxymethyl-7,8-dihydropteridine diphosphate + 4-Aminobenzoate → Dihydropteroate + Diphosphate  (cytoplasm)
   Genes: 1159069.3.1424_13.peg

11. Folylpolyglutamate Synthetase (10Fthf), EC 6.3.2.17
   10-Formyltetrahydrofolate + ATP + 4 L-glutamate → 10-formyltetrahydrofolate-[Glu](5) + ADP + 3 H2O + H+ + phosphate  (cytoplasm)
   Genes: HMPREF1441_RS03205 and HMPREF1441_RS03205

12. Meso-diaminopimelate D-dehydrogenase, EC 1.4.1.16
   meso-2,6-Diaminoheptanedioate + H2O + NADP+ ⇌ H+ + L-2-Amino-6-oxopimelate + NADPH + Ammonium  (cytoplasm)
   Genes: 1159069.3.638.peg

13. Dihydroneopterin triphosphate pyrophosphatase, EC 3.6.1.-
   7,8-dihydroneopterin 3-triphosphate(4-) + H2O → Dihydroneopterin monophosphate + H+ + Diphosphate  (cytoplasm)

14. Dihydroneopterin monophosphate dephosphorylase, EC 3.6.1.-
   Dihydroneopterin monophosphate + H2O → Dihydroneopterin + phosphate  (cytoplasm)

15. dihydroneopterin aldolase, EC 4.1.2.25
   Dihydroneopterin → 2-Amino-4-hydroxy-6-hydroxymethyl-7,8-dihydropteridine + glycolaldehyde  (cytoplasm)
   Genes: 1159069.3.831_7.peg or 1159069.3.994_7.peg

16. 2-amino-4-hydroxy-6-hydroxymethyldihydropteridine diphosphokinase, EC 2.7.6.3
   2-Amino-4-hydroxy-6-hydroxymethyl-7,8-dihydropteridine + ATP → 2-Amino-4-hydroxy-6-hydroxymethyl-7,8-dihydropteridine diphosphate + AMP + H+  (cytoplasm)
   Genes: 1159069.3.517.peg

17. 5-Formethyltetrahydrofolate Cyclo-Ligase, EC 6.3.3.2
   5-formyltetrahydrofolate(2-) + ATP → ADP + 5,10-Methenyltetrahydrofolate + phosphate  (cytoplasm)
   Genes: WP_001983514.1 or HMPREF1441_RS06560

18. Methenyltetrahydrofolate Cyclohydrolase, EC 3.5.4.9
   H2O + 5,10-Methenyltetrahydrofolate ⇌ 10-Formyltetrahydrofolate + H+  (cytoplasm)
   Genes: HMPREF1441_RS02895 and HMPREF1441_RS02895

19. formyltetrahydrofolate deformylase, EC 3.5.1.10
   10-Formyltetrahydrofolate + H2O → Formate + H+ + 5,6,7,8-Tetrahydrofolate  (cytoplasm)
   Genes: WP_025448333.1 or HMPREF1441_RS00725

20. Methylenetetrahydrofolate Dehydrogenase (NADP), EC 1.5.1.5
   5,10-Methylenetetrahydrofolate + NADP+ ⇌ 5,10-Methenyltetrahydrofolate + NADPH  (cytoplasm)
   Genes: HMPREF1441_RS02895 and HMPREF1441_RS02895

21. GTP 7, 8-8, 9-Dihydrolase, EC 3.5.4.16
   GTP + H2O → Formamidopyrimidine nucleoside triphosphate  (cytoplasm)
   Genes: HMPREF1441_RS01250

22. Formamidopyrimidine Nucleoside Triphosphate 7, 8-8, 9-Dihydrolase, EC 3.5.4.16
   Formamidopyrimidine nucleoside triphosphate + H2O → 2,5-Diaminopyrimidine nucleoside triphosphate + Formate + H+  (cytoplasm)
   Genes: HMPREF1441_RS01250

23. GTP 7, 8-8, 9-Dihydrolase, EC 3.5.4.16
   2,5-Diaminopyrimidine nucleoside triphosphate → 2,5-Diamino-6-(5-triphosphoryl-3,4-trihydroxy-2-oxopentyl)- amino-4-oxopyrimidine  (cytoplasm)
   Genes: HMPREF1441_RS01250

24. 2-Amino-4-Hydroxy-6- (Erythro-1, 2, 3-Trihydroxypropyl) Dihydropteridine Triphosphate 7, 8-8, 9-Dihydrolase, EC 3.5.4.16
   7,8-dihydroneopterin 3-triphosphate(4-) + H2O → 2,5-Diamino-6-(5-triphosphoryl-3,4-trihydroxy-2-oxopentyl)- amino-4-oxopyrimidine  (cytoplasm)
   Genes: HMPREF1441_RS01250

25. 5-Methyltetrahydrofolate:NAD+ Oxidoreductase / Ec:1.5.1.20
   5-Methyltetrahydrofolate + NAD+ ⇌ 2 H+ + 5,10-Methylenetetrahydrofolate + NADH  (cytoplasm)

Genes: HMPREF1441_RS00910, WP_001949495.1, 1159069.3.635_22.peg, 1159069.3.1392_21.peg, 1159069.3.638.peg, HMPREF1441_RS01340, 1159069.3.1424_13.peg, 1159069.3.60_11_19.peg, 1159069.3.831_7.peg, 1159069.3.994_7.peg, WP_001949396.1, WP_001983279.1, HMPREF1441_RS03205, WP_001983514.1, HMPREF1441_RS06560, WP_025448333.1, HMPREF1441_RS00725, 1159069.3.517.peg, HMPREF1441_RS02895, HMPREF1441_RS01250

Subsystem: Folate metabolism